One subsystem of MM130.1 (migp11/consistency-analysis), a genome-scale metabolic model of an organism or community that the file does not name: 14 reactions and 1 gene.

1. Succinyl-CoA:glycine C-succinyl-transferase(decarboxylating), EC 2.3.1.37
   Succinyl-CoA + Glycine + H+ -> CoA + CO2 + 5-Aminolevulinate  (cytosol)
   Genes: GENE

2. 5-Aminolevulinate hydro-lyase(adding 5-aminolevulinate and, EC 4.2.1.24
   2 5-Aminolevulinate -> H+ + 2 H2O + Porphobilinogen  (cytosol)
   Genes: GENE

3. Porphobilinogen ammonia-lyase (polymerizing), EC 2.5.1.61
   4 Porphobilinogen + H2O -> Hydroxymethylbilane + 4 NH3  (cytosol)
   Genes: GENE

4. Hydroxymethylbilane hydro-lyase(cyclizing), EC 4.2.1.75
   Hydroxymethylbilane -> H2O + UroporphyrinogenIII  (cytosol)
   Genes: GENE

5. S-Adenosyl-L-methionine:uroporphyrin-III C-methyltransferase, EC 2.1.1.107
   2 S-Adenosyl-L-methionine + UroporphyrinogenIII -> 2 S-Adenosyl-homocysteine + 2 H+ + Precorrin 2  (cytosol)
   Genes: GENE

6. S-Adenosyl-L-methionine:uroporphyrin-III C-methyltransferase, EC 1.3.1.76
   Precorrin 2 + NAD -> NADH + H+ + Sirohydrochlorin  (cytosol)
   Genes: GENE

7. S-Adenosyl-L-methionine:uroporphyrin-III C-methyltransferase, EC 4.99.1.4
   Sirohydrochlorin + Fe2+ -> 2 H+ + Siroheme  (cytosol)
   Genes: GENE

8. Uroporphyrinogen-III carboxy-lyase, EC 4.1.1.37
   UroporphyrinogenIII + 4 H+ -> 4 CO2 + CoproporphyrinogenIII  (cytosol)
   Genes: GENE

9. Coproporphyrinogen:oxygen oxidoreductase(decarboxylating), EC 1.3.3.3
   O2 + CoproporphyrinogenIII + 2 H+ -> ProtoporphyrinogenIX + 2 CO2 + 2 H2O  (cytosol)
   Genes: GENE

10. Protoporphyrinogen-IX:oxygen oxidoreductase, EC 1.3.3.4
   3 O2 + 2 ProtoporphyrinogenIX <-> 2 Protoporphyrin + 6 H2O  (cytosol)
   Genes: GENE

11. Protoporphyrin ferro-lyase, EC 4.99.1.1
   Fe2+ + Protoporphyrin <-> Heme + 2 H+  (cytosol)
   Genes: GENE

12. coproporphyrinogen-III:S-adenosyl-L-methionine, EC 1.3.99.22
   CoproporphyrinogenIII + 2 S-Adenosyl-L-methionine -> 2 2-Amino-4-(methylthio)butyric acid + ProtoporphyrinogenIX + 2 5'-Deoxyadenosine + 2 CO2  (cytosol)
   Genes: GENE

13. L-glutamate-semialdehyde: NADP+, EC 1.2.1.70
   L-Glutamyl-tRNA-Glu + NADPH + H+ -> NADP + tRNA-Glu + L-Glutamate1-semialdehyde  (cytosol)
   Genes: GENE

14. (S)-4-Amino-5-oxopentanoate 4,5-aminomutase, EC 5.4.3.8
   L-Glutamate1-semialdehyde -> 5-Aminolevulinate  (cytosol)
   Genes: GENE

Subsystem: Heme and Siroheme Biosynthesis